One subsystem of BiGGr 562_19131, a genome-scale metabolic model of Escherichia coli (genome 562.19131): 7 reactions and 10 genes.
The model file names no subsystems; reactions are grouped by the subsystem or pathway that their identifiers have in BiGG, VMH, KEGG or MetaCyc, so a group may be only a fragment of its pathway.

- isocitrate(3-) => glyoxylate + succinate(2-) in the cytosol. Isocitrate lyase (EC 4.1.3.1), encoded by OLBINIAE_04768.
- acetyl-CoA(4-) + glyoxylate + H2O => coenzyme A(4-) + hydron + (S)-malate(2-) in the cytosol. malate synthase (EC 2.3.3.9), encoded by OLBINIAE_04769 or OLBINIAE_00760. Rhea 18181.
- (S)-malate(2-) + NAD(1-) => CO2 + NADH(2-) + pyruvate in the cytosol. malic enzyme (NAD) (EC 1.1.1.38, 1.1.1.39), encoded by OLBINIAE_02472. Rhea 12653.
- (S)-malate(2-) + NADP(3-) => CO2 + NADPH(4-) + pyruvate in the cytosol. malic enzyme (NADP) (EC 1.1.1.40), encoded by OLBINIAE_01419. Rhea 18253.
- H2O + triphosphate(4-) => hydron + phosphate + diphosphate(3-) in the cytosol. inorganic triphosphatase (EC 3.6.1.25), encoded by OLBINIAE_01379 or OLBINIAE_01132 or OLBINIAE_00688. Rhea 14157.
- ATP(4-) + oxaloacetate(2-) => ADP(3-) + CO2 + phosphonatoenolpyruvate in the cytosol. phosphoenolpyruvate carboxykinase (EC 4.1.1.49), encoded by OLBINIAE_00366. Rhea 18617.
- CO2 + H2O + phosphonatoenolpyruvate => hydron + oxaloacetate(2-) + phosphate in the cytosol. phosphoenolpyruvate carboxylase (EC 4.1.1.31), encoded by OLBINIAE_04826.

Subsystem: Anaplerotic Reactions